Tyrosine, Tryptophan, and Phenylalanine Metabolism in an organism or community that the file does not name
Subsystem of ZS_bin_18_pep (JianfengLiu1/Biohydrogen_GEMs_iMeta), a genome-scale metabolic model of an organism or community that the file does not name. It holds 10 reactions and 7 genes.
The model file names no subsystems; reactions are grouped by the subsystem or pathway that their identifiers have in BiGG, VMH, KEGG or MetaCyc, so a group may be only a fragment of its pathway.

reaction | equation | compartment | EC | gene rule | PMID
CHORS: Chorismate synthase | 5-O-(1-Carboxyvinyl)-3-phosphoshikimate -> Chorismate + Phosphate | cytosol | 4.2.3.5 | ZS_bin_18_GM000257 | -
CHORM: Chorismate mutase | Chorismate -> Prephenate | cytosol | 5.4.99.5 | ZS_bin_18_GM000254 | -
DDPA: 3-deoxy-D-arabino-heptulosonate 7-phosphate synthetase | D-Erythrose 4-phosphate + H2O + Phosphoenolpyruvate -> 2-Dehydro-3-deoxy-D-arabino-heptonate 7-phosphate + Phosphate | cytosol | 2.5.1.54 | - | -
DHQS: 3-dehydroquinate synthase | 2-Dehydro-3-deoxy-D-arabino-heptonate 7-phosphate -> 3-Dehydroquinate + Phosphate | cytosol | 4.2.3.4 | ZS_bin_18_GM000256 | -
DHQTi: 3-dehydroquinate dehydratase, irreversible | 3-Dehydroquinate -> 3-Dehydroshikimate + H2O | cytosol | 4.2.1.10 | ZS_bin_18_GM000259 or ZS_bin_18_GM000337 or ZS_bin_18_GM000618 | -
SHK3Dr: Shikimate dehydrogenase | 3-Dehydroshikimate + H+ + NADPH <-> NADP+ + Shikimate | cytosol | 1.1.1.25, 1.1.1.282 | ZS_bin_18_GM000258 | -
ANPRT: Anthranilate phosphoribosyltransferase | Anthranilate + 5-Phospho-alpha-D-ribose 1-diphosphate -> N-(5-Phospho-D-ribosyl)anthranilate + Diphosphate | cytosol | 2.4.2.18 | - | -
PRAIi: Phosphoribosylanthranilate isomerase (irreversible) | N-(5-Phospho-D-ribosyl)anthranilate -> 1-(2-Carboxyphenylamino)-1-deoxy-D-ribulose 5-phosphate | cytosol | 5.3.1.24 | - | -
IGPS: Indole-3-glycerol-phosphate synthase | 1-(2-Carboxyphenylamino)-1-deoxy-D-ribulose 5-phosphate + H+ -> C'-(3-Indolyl)-glycerol 3-phosphate + CO2 + H2O | cytosol | 4.1.1.48 | - | -
TRPS1: Tryptophan synthase (indoleglycerol phosphate) | C'-(3-Indolyl)-glycerol 3-phosphate + L-Serine -> Glyceraldehyde 3-phosphate + H2O + L-Tryptophan | cytosol | 4.2.1.20 | - | -

Genes: ZS_bin_18_GM000254, ZS_bin_18_GM000257, ZS_bin_18_GM000256, ZS_bin_18_GM000259, ZS_bin_18_GM000337, ZS_bin_18_GM000618, ZS_bin_18_GM000258